Lipids in an organism or community that the file does not name
Subsystem of AalgeraePRA339 (maureencarey/paradigm), a genome-scale metabolic model of an organism or community that the file does not name. It holds 12 reactions and 4 genes.
The model file names no subsystems; reactions are grouped by the subsystem or pathway that their identifiers have in BiGG, VMH, KEGG or MetaCyc, so a group may be only a fragment of its pathway.

reaction | equation | compartment | EC | gene rule | PMID
FACOAL140_ISO: Fatty acid  CoA ligase  Iso C140 | ATP + CoA + Fatty acid (Iso-C14:0) => AMP + Iso C140 CoA + Diphosphate | cytosol | - | H312_00230-t26_1-p1 or H312_00407-t26_1-p1 | -
FACOAL150_anteiso: Fatty acid  CoA ligase  anteiso C150 | ATP + CoA + Fatty acid (Anteiso-C15:0) => AMP + Anteiso C150 CoA + Diphosphate | cytosol | - | H312_00230-t26_1-p1 or H312_00407-t26_1-p1 | -
FACOAL160_ISO: Fatty acid  CoA ligase  Iso C160 | ATP + CoA + Fatty acid (iso-C16:0) => AMP + Iso C160 CoA + Diphosphate | cytosol | - | H312_00230-t26_1-p1 or H312_00407-t26_1-p1 | -
FACOAL170_ISO: Fatty acid  CoA ligase  Iso C170 | ATP + CoA + Fatty acid (Iso-C17:0) => AMP + Iso C170 CoA + Diphosphate | cytosol | - | H312_00230-t26_1-p1 or H312_00407-t26_1-p1 | -
FACOAL170_anteiso: Fatty acid  CoA ligase  anteiso C170 | ATP + CoA + Fatty acid (Anteiso-C17:0) => AMP + Anteiso C170 CoA + Diphosphate | cytosol | - | H312_00230-t26_1-p1 or H312_00407-t26_1-p1 | -
PHCYT_BS: Phosphatidate cytidylyltransferase | 0.01 1 2 diacyl sn glycerol 3 phosphate + CTP + H+ => 0.01 CDPdiacylglycerol B subtilis + Diphosphate | cytosol | - | H312_00336-t26_1-p1 | -
ACACT5r_1: Acetyl CoA C acyltransferase  decanoyl CoA | Acetyl-CoA + Decanoyl CoA => 3-Oxododecanoyl-CoA + CoA | cytosol | 2.3.1.16 | H312_02759-t26_1-p1 | -
FACOAL171_anteiso: Fatty acid  CoA ligase  anteiso C171 | ATP + CoA + Fatty acid (Anteiso-C17:1) => AMP + Anteiso C171 CoA + Diphosphate | cytosol | - | H312_00230-t26_1-p1 or H312_00407-t26_1-p1 | -
ACACT6r_1: Acetyl CoA C acyltransferase  dodecanoyl CoA | Acetyl-CoA + Dodecanoyl CoA n C120CoA => 3-Oxotetradecanoyl-CoA + CoA | cytosol | - | H312_02759-t26_1-p1 | -
FACOAL161_ISO: Fatty acid  CoA ligase  Iso C161 | ATP + CoA + Fatty acid (Iso-C16:1) => AMP + Iso C161 CoA + Diphosphate | cytosol | - | H312_00230-t26_1-p1 or H312_00407-t26_1-p1 | -
FACOAL150_ISO: Fatty acid  CoA ligase  Iso C150 | ATP + CoA + Fatty acid (Iso-C15:0) => AMP + Iso C150 CoA + Diphosphate | cytosol | - | H312_00230-t26_1-p1 or H312_00407-t26_1-p1 | -
FACOAL171_ISO: Fatty acid  CoA ligase  Iso C171 | ATP + CoA + Fatty acid (Iso-C17:1) => AMP + Iso C171 CoA + Diphosphate | cytosol | - | H312_00230-t26_1-p1 or H312_00407-t26_1-p1 | -